Pathway: Biosynthesis of cofactors - Brucella abortus bv. 9 C68 (part 1 of 2)
KEGG pathway babu01240
Organism: Brucella abortus bv. 9 C68 (Prokaryotes > Bacteria > Alphaproteobacteria > Brucella)
Genes are placed on KEGG's reference pathway by orthology. The organism may not use every step.
Class: Pathway map

Tetrahydrofolate biosynthesis, GTP => THF (module M00126, complete in this genome):
1. GTP => Formamidopyrimidine nucleoside triphosphate. GTP + H2O <=> Formamidopyrimidine nucleoside triphosphate (R00428, EC 3.5.4.16). Catalysed by GTP cyclohydrolase IA: folE (DK53_1063).
2. Formamidopyrimidine nucleoside triphosphate => 2,5-Diaminopyrimidine nucleoside triphosphate. Formamidopyrimidine nucleoside triphosphate + H2O <=> 2,5-Diaminopyrimidine nucleoside triphosphate + Formate (R05046, EC 3.5.4.16). Catalysed by GTP cyclohydrolase IA: folE.
3. 2,5-Diaminopyrimidine nucleoside triphosphate <=> 2,5-Diamino-6-(5'-triphosphoryl-3',4'-trihydroxy-2'-oxopentyl)-amino-4-oxopyrimidine (R05048, EC 3.5.4.16). Catalysed by GTP cyclohydrolase IA: folE.
4. 2,5-Diamino-6-(5'-triphosphoryl-3',4'-trihydroxy-2'-oxopentyl)-amino-4-oxopyrimidine => 7,8-Dihydroneopterin 3'-triphosphate. 7,8-Dihydroneopterin 3'-triphosphate + H2O <=> 2,5-Diamino-6-(5'-triphosphoryl-3',4'-trihydroxy-2'-oxopentyl)-amino-4-oxopyrimidine (R04639, EC 3.5.4.16). Catalysed by GTP cyclohydrolase IA: folE.
5. 7,8-Dihydroneopterin 3'-triphosphate => Dihydroneopterin phosphate. Reaction R04638. No gene is listed for this step.
6. Dihydroneopterin phosphate => 7,8-Dihydroneopterin. Reaction R04621. No gene is listed for this step.
Alternative to steps 5-6: 7,8-Dihydroneopterin 3'-triphosphate => 7,8-Dihydroneopterin. 7,8-Dihydroneopterin 3'-triphosphate + 3 H2O <=> 7,8-Dihydroneopterin + 3 Orthophosphate (R04620, EC 3.1.3.1). Catalysed by alkaline phosphatase: phoA (DK53_1184).
7. 7,8-Dihydroneopterin => 6-(Hydroxymethyl)-7,8-dihydropterin. 7,8-Dihydroneopterin <=> Glycolaldehyde + 6-(Hydroxymethyl)-7,8-dihydropterin (R03504, EC 4.1.2.25). Catalysed by 7,8-dihydroneopterin aldolase/epimerase/oxygenase: folB (DK53_1017).
8. 6-(Hydroxymethyl)-7,8-dihydropterin => 6-Hydroxymethyl-7,8-dihydropterin diphosphate. ATP + 6-(Hydroxymethyl)-7,8-dihydropterin <=> AMP + 6-Hydroxymethyl-7,8-dihydropterin diphosphate (R03503, EC 2.7.6.3). Catalysed by 2-amino-4-hydroxy-6-hydroxymethyldihydropteridine diphosphokinase: folK (DK53_1018).
9. From the product of step 7: 6-(Hydroxymethyl)-7,8-dihydropterin => Dihydropteroate. 6-(Hydroxymethyl)-7,8-dihydropterin + 4-Aminobenzoate <=> Dihydropteroate + H2O (R03066, EC 2.5.1.15). Catalysed by dihydropteroate synthase: folP (DK53_1016).
10. From the product of step 8: 6-Hydroxymethyl-7,8-dihydropterin diphosphate => Dihydropteroate. 6-Hydroxymethyl-7,8-dihydropterin diphosphate + 4-Aminobenzoate <=> Diphosphate + Dihydropteroate (R03067, EC 2.5.1.15). Catalysed by dihydropteroate synthase: folP.
11. Dihydropteroate => Dihydrofolate. ATP + Dihydropteroate + L-Glutamate <=> ADP + Orthophosphate + Dihydrofolate (R02237, EC 6.3.2.12, 6.3.2.17). Catalysed by dihydrofolate synthase / folylpolyglutamate synthase: folC (DK53_2022).
12. Dihydrofolate <=> Tetrahydrofolate. Tetrahydrofolate + NAD+ <=> Dihydrofolate + NADH + H+ (R00936, EC 1.5.1.3). Catalysed by dihydrofolate reductase: DK53_1367. Alternatively: Tetrahydrofolate + NADP+ <=> Dihydrofolate + NADPH + H+ (R00939, EC 1.5.1.3). Catalysed by dihydrofolate reductase: DK53_1367.

Pyrimidine ribonucleotide biosynthesis, UMP => UDP/UTP,CDP/CTP (module M00052, complete in this genome):
1. UMP <=> UDP. ATP + UMP <=> ADP + UDP (R00158, EC 2.7.4.22). Catalysed by uridylate kinase: pyrH (DK53_1147).
2. UDP <=> UTP. ATP + UDP <=> ADP + UTP (R00156, EC 2.7.4.6). Catalysed by nucleoside-diphosphate kinase: DK53_699.
3. UTP => CTP. ATP + UTP + Ammonia <=> ADP + Orthophosphate + CTP (R00571, EC 6.3.4.2). Catalysed by CTP synthase: pyrG (DK53_1124). Alternatively: ATP + UTP + L-Glutamine + H2O <=> ADP + Orthophosphate + CTP + L-Glutamate (R00573, EC 6.3.4.2). Catalysed by CTP synthase: pyrG.
4. CTP <=> CDP. ATP + CDP <=> ADP + CTP (R00570, EC 2.7.4.6). Catalysed by nucleoside-diphosphate kinase: DK53_699.

Coenzyme A biosynthesis, pantothenate => CoA (module M00120, complete in this genome):
1. Pantothenate => D-4'-Phosphopantothenate. ATP + Pantothenate <=> ADP + D-4'-Phosphopantothenate (R03018, EC 2.7.1.33). Catalysed by type I pantothenate kinase: coaA (DK53_2006).
2. D-4'-Phosphopantothenate => (R)-4'-Phosphopantothenoyl-L-cysteine. CTP + D-4'-Phosphopantothenate + L-Cysteine <=> CMP + Diphosphate + (R)-4'-Phosphopantothenoyl-L-cysteine (R04231, EC 6.3.2.5). Catalysed by phosphopantothenoylcysteine decarboxylase / phosphopantothenate---cysteine ligase: coaBC (DK53_2180).
3. (R)-4'-Phosphopantothenoyl-L-cysteine => Pantetheine 4'-phosphate. (R)-4'-Phosphopantothenoyl-L-cysteine <=> Pantetheine 4'-phosphate + CO2 (R03269, EC 4.1.1.36). Catalysed by phosphopantothenoylcysteine decarboxylase / phosphopantothenate---cysteine ligase: coaBC.
4. Pantetheine 4'-phosphate => Dephospho-CoA. ATP + Pantetheine 4'-phosphate <=> Diphosphate + Dephospho-CoA (R03035, EC 2.7.7.3). Catalysed by pantetheine-phosphate adenylyltransferase: coaD (DK53_1086).
5. Dephospho-CoA => CoA. ATP + Dephospho-CoA <=> ADP + CoA (R00130, EC 2.7.1.24). Catalysed by dephospho-CoA kinase: coaE (DK53_1989).

Biotin biosynthesis, pimeloyl-ACP/CoA => biotin (module M00123, complete in this genome):
1. Pimeloyl-[acyl-carrier protein] => 8-Amino-7-oxononanoate. Pimeloyl-[acyl-carrier protein] + L-Alanine <=> 8-Amino-7-oxononanoate + Acyl-carrier protein + CO2 (R10124, EC 2.3.1.47). Catalysed by 8-amino-7-oxononanoate synthase: DK53_2711.
2. New starting compound: Pimeloyl-CoA => 8-Amino-7-oxononanoate. Pimeloyl-CoA + L-Alanine <=> 8-Amino-7-oxononanoate + CoA + CO2 (R03210, EC 2.3.1.47). Catalysed by 8-amino-7-oxononanoate synthase: DK53_2711.
3. 8-Amino-7-oxononanoate => 7,8-Diaminononanoate. S-Adenosyl-L-methionine + 8-Amino-7-oxononanoate <=> S-Adenosyl-4-methylthio-2-oxobutanoate + 7,8-Diaminononanoate (R03231, EC 2.6.1.62). Catalysed by adenosylmethionine---8-amino-7-oxononanoate aminotransferase: bioA (DK53_2713).
4. 7,8-Diaminononanoate => Dethiobiotin. ATP + 7,8-Diaminononanoate + CO2 <=> ADP + Orthophosphate + Dethiobiotin (R03182, EC 6.3.3.3). Catalysed by dethiobiotin synthetase: bioD (DK53_2712).
5. Dethiobiotin => Biotin. Dethiobiotin + Sulfur donor + 2 S-Adenosyl-L-methionine + 2 e- + 2 H+ <=> Biotin + 2 L-Methionine + 2 5'-Deoxyadenosine (R01078, EC 2.8.1.6). Catalysed by biotin synthase: bioB (DK53_2710).

Molybdenum cofactor biosynthesis, GTP => molybdenum cofactor (module M00880, complete in this genome):
1. GTP => (8S)-3',8-Cyclo-7,8-dihydroguanosine 5'-triphosphate. GTP + S-Adenosyl-L-methionine + Reduced acceptor <=> (8S)-3',8-Cyclo-7,8-dihydroguanosine 5'-triphosphate + 5'-Deoxyadenosine + L-Methionine + Acceptor (R09394, EC 4.1.99.22). Catalysed by GTP 3',8-cyclase: moaA (DK53_944).
2. (8S)-3',8-Cyclo-7,8-dihydroguanosine 5'-triphosphate => Precursor Z. (8S)-3',8-Cyclo-7,8-dihydroguanosine 5'-triphosphate + H2O <=> Precursor Z + Diphosphate (R11372, EC 4.6.1.17). Catalysed by cyclic pyranopterin monophosphate synthase: moaC (DK53_1131).
3. Precursor Z => Molybdopterin. Precursor Z + 2 Thiocarboxy-[sulfur-carrier protein] <=> Molybdopterin + 2 Sulfur-carrier protein (R09395, EC 2.8.1.12). Catalysed by molybdopterin synthase catalytic subunit: DK53_701.
4. Molybdopterin => Adenylated molybdopterin. ATP + Molybdopterin <=> Diphosphate + Adenylated molybdopterin (R09726, EC 2.7.7.75). Catalysed by molybdopterin adenylyltransferase: mog (DK53_2708).
5. Adenylated molybdopterin => Molybdoenzyme molybdenum cofactor. Adenylated molybdopterin + Molybdate <=> Molybdoenzyme molybdenum cofactor + AMP + H2O (R09735, EC 2.10.1.1). Catalysed by molybdopterin molybdotransferase: DK53_1132.

Adenine ribonucleotide biosynthesis, IMP => ADP,ATP (module M00049, complete in this genome):
1. IMP => N6-(1,2-Dicarboxyethyl)-AMP. GTP + IMP + L-Aspartate <=> GDP + Orthophosphate + N6-(1,2-Dicarboxyethyl)-AMP (R01135, EC 6.3.4.4). Catalysed by adenylosuccinate synthase: purA (DK53_1633).
2. N6-(1,2-Dicarboxyethyl)-AMP => AMP. N6-(1,2-Dicarboxyethyl)-AMP <=> Fumarate + AMP (R01083, EC 4.3.2.2). Catalysed by adenylosuccinate lyase: purB (DK53_845).
3. AMP => ADP. ATP + AMP <=> 2 ADP (R00127, EC 2.7.4.3). Catalysed by adenylate kinase: DK53_1195, DK53_728.
4. ADP => ATP. ATP + NDP <=> ADP + Nucleoside triphosphate (R00331, EC 2.7.4.6). Catalysed by nucleoside-diphosphate kinase: DK53_699.

Lipoic acid biosynthesis, plants and bacteria, octanoyl-ACP => dihydrolipoyl-E2/H (module M00881, complete in this genome):
1. Octanoyl-[acp] => [Lipoyl-carrier protein E2]-N6-octanoyl-L-lysine. Octanoyl-[acp] + Lipoyl-carrier protein E2 <=> [Lipoyl-carrier protein E2]-N6-octanoyl-L-lysine + Acyl-carrier protein (R12427, EC 2.3.1.181). Catalysed by lipoyl(octanoyl) transferase: lipB (DK53_2623).
2. [Lipoyl-carrier protein E2]-N6-octanoyl-L-lysine => Enzyme N6-(dihydrolipoyl)lysine. [Lipoyl-carrier protein E2]-N6-octanoyl-L-lysine + [Fe-S] cluster scaffold protein carrying a [4Fe-4S]2+ cluster + 2 S-Adenosyl-L-methionine + 2 Reduced [2Fe-2S] ferredoxin + 8 H+ <=> Enzyme N6-(dihydrolipoyl)lysine + [Fe-S] cluster scaffold protein + 2 Hydrogen sulfide + 4 Fe2+ + 2 L-Methionine + 2 5'-Deoxyadenosine + 2 Oxidized [2Fe-2S] ferredoxin (R12423, EC 2.8.1.8). Catalysed by lipoyl synthase: lipA (DK53_1115).
3. From the substrate of step 1: Octanoyl-[acp] => [Glycine cleavage system H]-N6-octanoyl-L-lysine. Octanoyl-[acp] + Glycine cleavage system H <=> [Glycine cleavage system H]-N6-octanoyl-L-lysine + Acyl-carrier protein (R12428, EC 2.3.1.181). Catalysed by lipoyl(octanoyl) transferase: lipB.
4. [Glycine cleavage system H]-N6-octanoyl-L-lysine => Dihydrolipoylprotein. [Glycine cleavage system H]-N6-octanoyl-L-lysine + [Fe-S] cluster scaffold protein carrying a [4Fe-4S]2+ cluster + 2 S-Adenosyl-L-methionine + 2 Reduced [2Fe-2S] ferredoxin + 8 H+ <=> Dihydrolipoylprotein + [Fe-S] cluster scaffold protein + 2 Hydrogen sulfide + 4 Fe2+ + 2 L-Methionine + 2 5'-Deoxyadenosine + 2 Oxidized [2Fe-2S] ferredoxin (R12424, EC 2.8.1.8). Catalysed by lipoyl synthase: lipA.

Glutathione biosynthesis, glutamate => glutathione (module M00118, complete in this genome):
1. L-Glutamate => gamma-L-Glutamyl-L-cysteine. ATP + L-Glutamate + L-Cysteine <=> ADP + Orthophosphate + gamma-L-Glutamyl-L-cysteine (R00894, EC 6.3.2.2). Catalysed by glutamate---cysteine ligase: DK53_2465.
2. gamma-L-Glutamyl-L-cysteine => Glutathione. ATP + gamma-L-Glutamyl-L-cysteine + Glycine <=> ADP + Orthophosphate + Glutathione (R00497, EC 6.3.2.3). Catalysed by glutathione synthase: gshB (DK53_2049).

Cobalamin biosynthesis, anaerobic, uroporphyrinogen III => sirohydrochlorin => cobyrinate a,c-diamide (module M00924, partly present):
1. Uroporphyrinogen III => Precorrin 2. 2 S-Adenosyl-L-methionine + Uroporphyrinogen III <=> 2 S-Adenosyl-L-homocysteine + Precorrin 2 (R03194, EC 2.1.1.107). Catalysed by uroporphyrin-III C-methyltransferase / precorrin-2 dehydrogenase / sirohydrochlorin ferrochelatase: cobA (DK53_189); uroporphyrin-III C-methyltransferase: cobA (DK53_1276).
2. Precorrin 2 => Sirohydrochlorin. Precorrin 2 + NAD+ <=> Sirohydrochlorin + NADH + H+ (R03947, EC 1.3.1.76). Catalysed by uroporphyrin-III C-methyltransferase / precorrin-2 dehydrogenase / sirohydrochlorin ferrochelatase: cobA.
3. Sirohydrochlorin => Cobalt-sirohydrochlorin. Reaction R05807. No gene is listed for this step.
4. Cobalt-sirohydrochlorin => Cobalt-factor III. Cobalt-sirohydrochlorin + S-Adenosyl-L-methionine <=> Cobalt-factor III + S-Adenosyl-L-homocysteine (R05808, EC 2.1.1.151). Catalysed by precorrin-2/cobalt-factor-2 C20-methyltransferase: cobI (DK53_1267).
5. Cobalt-factor III => Cobalt-precorrin 4. S-Adenosyl-L-methionine + Cobalt-factor III + Reduced acceptor <=> S-Adenosyl-L-homocysteine + Cobalt-precorrin 4 + Acceptor (R11580, EC 2.1.1.272). Catalysed by precorrin-3B C17-methyltransferase / cobalt-factor III methyltransferase: DK53_1280; cobalt-precorrin 5A hydrolase / cobalt-factor III methyltransferase / precorrin-3B C17-methyltransferase: cobJ (DK53_1268).
6. Cobalt-precorrin 4 => Cobalt-precorrin 5A. Cobalt-precorrin 4 + S-Adenosyl-L-methionine <=> Cobalt-precorrin 5A + S-Adenosyl-L-homocysteine (R05810, EC 2.1.1.271). Catalysed by precorrin-4/cobalt-precorrin-4 C11-methyltransferase: cobM (DK53_1278).
7. Cobalt-precorrin 5A => Cobalt-precorrin 5B. Cobalt-precorrin 5A + H2O <=> Cobalt-precorrin 5B + Acetaldehyde (R07772, EC 3.7.1.12). Catalysed by cobalt-precorrin 5A hydrolase / cobalt-factor III methyltransferase / precorrin-3B C17-methyltransferase: cobJ.
8. Cobalt-precorrin 5B => Cobalt-precorrin 6. Cobalt-precorrin 5B + S-Adenosyl-L-methionine <=> Cobalt-precorrin 6 + S-Adenosyl-L-homocysteine (R07773, EC 2.1.1.195). Catalysed by cobalt-precorrin-5B (C1)-methyltransferase: cbiD (DK53_1277).
9. Cobalt-precorrin 6 => Cobalt-dihydro-precorrin 6. Cobalt-precorrin 6 + NADH + H+ <=> Cobalt-dihydro-precorrin 6 + NAD+ (R05812, EC 1.3.1.106). Catalysed by precorrin-6A/cobalt-precorrin-6A reductase: DK53_1279.
10. Cobalt-dihydro-precorrin 6 => Cobalt-precorrin 7. Cobalt-dihydro-precorrin 6 + S-Adenosyl-L-methionine <=> Cobalt-precorrin 7 + S-Adenosyl-L-homocysteine + CO2 (R07774, EC 2.1.1.196). Catalysed by precorrin-6B C5,15-methyltransferase / cobalt-precorrin-6B C5,C15-methyltransferase: cbiT (DK53_1264).
11. Cobalt-precorrin 7 => Cobalt-precorrin 8. Cobalt-precorrin 7 + S-Adenosyl-L-methionine <=> Cobalt-precorrin 8 + S-Adenosyl-L-homocysteine (R07775, EC 2.1.1.289). Catalysed by precorrin-6B C5,15-methyltransferase / cobalt-precorrin-6B C5,C15-methyltransferase: cbiT.
12. Cobalt-precorrin 8 <=> Cobyrinate (R05814, EC 5.4.99.60). Catalysed by precorrin-8X/cobalt-precorrin-8 methylmutase: DK53_1266.
13. Cobyrinate => Cob(II)yrinate a,c diamide. Cobyrinate + 2 L-Glutamine + 2 ATP + 2 H2O <=> Cob(II)yrinate a,c diamide + 2 L-Glutamate + 2 ADP + 2 Orthophosphate (R05815, EC 6.3.5.11). Catalysed by cobyrinic acid a,c-diamide synthase: cobB (DK53_1275).

Heme biosynthesis, plants and bacteria, glutamate => heme (module M00121, partly present):
1. L-Glutamate => L-Glutamyl-tRNA(Glu). tRNA(Glu) + L-Glutamate + ATP <=> L-Glutamyl-tRNA(Glu) + Diphosphate + AMP (R05578, EC 6.1.1.17). Catalysed by glutamyl-tRNA synthetase: gltX (DK53_1004), gltX (DK53_1135).
2. L-Glutamyl-tRNA(Glu) => (S)-4-Amino-5-oxopentanoate. Reaction R04109. No gene is listed for this step.
3. (S)-4-Amino-5-oxopentanoate => 5-Aminolevulinate. 5-Aminolevulinate <=> (S)-4-Amino-5-oxopentanoate (R02272, EC 5.4.3.8). Catalysed by glutamate-1-semialdehyde 2,1-aminomutase: DK53_2135.
4. 5-Aminolevulinate => Porphobilinogen. 2 5-Aminolevulinate <=> Porphobilinogen + 2 H2O (R00036, EC 4.2.1.24). Catalysed by porphobilinogen synthase: hemB (DK53_761).
5. Porphobilinogen => Hydroxymethylbilane. 4 Porphobilinogen + H2O <=> Hydroxymethylbilane + 4 Ammonia (R00084, EC 2.5.1.61). Catalysed by hydroxymethylbilane synthase: hemC (DK53_1815).
6. Hydroxymethylbilane => Uroporphyrinogen III. Hydroxymethylbilane <=> Uroporphyrinogen III + H2O (R03165, EC 4.2.1.75). Catalysed by uroporphyrinogen-III synthase: DK53_1814.
7. Uroporphyrinogen III => Coproporphyrinogen III. Uroporphyrinogen III <=> Coproporphyrinogen III + 4 CO2 (R03197, EC 4.1.1.37). Catalysed by uroporphyrinogen decarboxylase: hemE (DK53_1985).
8. Coproporphyrinogen III => Protoporphyrinogen IX. Coproporphyrinogen III + Oxygen <=> Protoporphyrinogen IX + 2 CO2 + 2 H2O (R03220, EC 1.3.3.3). Catalysed by coproporphyrinogen III oxidase: DK53_1506. Alternatively: Coproporphyrinogen III + 2 S-Adenosyl-L-methionine <=> Protoporphyrinogen IX + 2 CO2 + 2 L-Methionine + 2 5'-Deoxyadenosine (R06895, EC 1.3.98.3). Catalysed by oxygen-independent coproporphyrinogen III oxidase: hemN (DK53_3132), hemN (DK53_664).
9. Protoporphyrinogen IX => Protoporphyrin. Protoporphyrinogen IX + 3 Acceptor <=> Protoporphyrin + 3 Reduced acceptor (R12605, EC 1.3.99.-). Catalysed by protoporphyrinogen IX oxidase: DK53_1984.
10. Protoporphyrin => Heme. Protoporphyrin + Fe2+ <=> Heme + 2 H+ (R00310, EC 4.98.1.1). Catalysed by protoporphyrin/coproporphyrin ferrochelatase: hemH (DK53_3058).

Cobalamin biosynthesis, aerobic, uroporphyrinogen III => precorrin 2 => cobyrinate a,c-diamide (module M00925, partly present):
1. Uroporphyrinogen III => Precorrin 2. Reaction R03194 (cobA), as in step 1 of module M00924.
2. Precorrin 2 => Precorrin 3A. S-Adenosyl-L-methionine + Precorrin 2 <=> S-Adenosyl-L-homocysteine + Precorrin 3A + H+ (R03948, EC 2.1.1.130). Catalysed by precorrin-2/cobalt-factor-2 C20-methyltransferase: cobI.
3. Precorrin 3A => Precorrin 3B. Precorrin 3A + Oxygen + NADH + H+ <=> Precorrin 3B + NAD+ + H2O (R05217, EC 1.14.13.83). Catalysed by precorrin-3B synthase: cobG (DK53_1265).
4. Precorrin 3B => Precorrin 4. S-Adenosyl-L-methionine + Precorrin 3B <=> S-Adenosyl-L-homocysteine + Precorrin 4 (R05180, EC 2.1.1.131). Catalysed by precorrin-3B C17-methyltransferase / cobalt-factor III methyltransferase: DK53_1280; cobalt-precorrin 5A hydrolase / cobalt-factor III methyltransferase / precorrin-3B C17-methyltransferase: cobJ.
5. Precorrin 4 => Precorrin 5. S-Adenosyl-L-methionine + Precorrin 4 <=> S-Adenosyl-L-homocysteine + Precorrin 5 (R05181, EC 2.1.1.133). Catalysed by precorrin-4/cobalt-precorrin-4 C11-methyltransferase: cobM.
6. Precorrin 5 => Precorrin 6X. Reaction R05219. No gene is listed for this step.
7. Precorrin 6X => Precorrin 6Y. Precorrin 6Y + NADP+ <=> Precorrin 6X + NADPH + H+ (R05150, EC 1.3.1.54). Catalysed by precorrin-6A/cobalt-precorrin-6A reductase: DK53_1279.
8. Precorrin 6Y => Precorrin 8X. 2 S-Adenosyl-L-methionine + Precorrin 6Y <=> 2 S-Adenosyl-L-homocysteine + Precorrin 8X + CO2 (R05149, EC 2.1.1.132). Catalysed by precorrin-6B C5,15-methyltransferase / cobalt-precorrin-6B C5,C15-methyltransferase: cbiT.
9. Precorrin 8X <=> Hydrogenobyrinate (R05177, EC 5.4.99.61). Catalysed by precorrin-8X/cobalt-precorrin-8 methylmutase: DK53_1266.
10. Hydrogenobyrinate => Hydrogenobyrinate a,c diamide. Hydrogenobyrinate + 2 L-Glutamine + 2 ATP + 2 H2O <=> Hydrogenobyrinate a,c diamide + 2 Orthophosphate + 2 L-Glutamate + 2 ADP (R05224, EC 6.3.5.9). Catalysed by cobyrinic acid a,c-diamide synthase: cobB.
11. Hydrogenobyrinate a,c diamide => Cob(II)yrinate a,c diamide. Hydrogenobyrinate a,c diamide + Cobalt ion + ATP + H2O <=> Cob(II)yrinate a,c diamide + Orthophosphate + ADP + H+ (R05227, EC 6.6.1.2). Catalysed by cobaltochelatase CobN: cobN (DK53_1285); cobaltochelatase CobS: cobS (DK53_1941); cobaltochelatase CobT: cobT (DK53_1940).

Cobalamin biosynthesis, cobyrinate a,c-diamide => cobalamin (module M00122, partly present):
1. Cob(II)yrinate a,c diamide => Adenosyl cobyrinate a,c diamide. 2 ATP + 2 Cob(II)yrinate a,c diamide + [Reduced NADPH---hemoprotein reductase] <=> 2 Triphosphate + 2 Adenosyl cobyrinate a,c diamide + [Oxidized NADPH---hemoprotein reductase] (R12184, EC 2.5.1.17). Catalysed by cob(I)alamin adenosyltransferase: DK53_1896; cob(I)alamin adenosyltransferase: cobO (DK53_1284).
2. Adenosyl cobyrinate a,c diamide => Adenosyl cobyrinate hexaamide. Adenosyl cobyrinate a,c diamide + 4 L-Glutamine + 4 ATP + 4 H2O <=> Adenosyl cobyrinate hexaamide + 4 L-Glutamate + 4 Orthophosphate + 4 ADP (R05225, EC 6.3.5.10). Catalysed by adenosylcobyric acid synthase: cobQ (DK53_1290).
3. Adenosyl cobyrinate hexaamide => Adenosyl cobinamide. ATP + Adenosyl cobyrinate hexaamide + (R)-1-Aminopropan-2-ol <=> ADP + Orthophosphate + Adenosyl cobinamide (R07302, EC 6.3.1.10). Catalysed by cobalamin biosynthesis protein CobC: DK53_1274; adenosylcobinamide-phosphate synthase: cobD (DK53_1272).
4. Adenosyl cobinamide => Adenosyl cobinamide phosphate. Adenosyl cobinamide + ATP <=> Adenosyl cobinamide phosphate + ADP (R05221, EC 2.7.1.156). Catalysed by adenosylcobinamide kinase / adenosylcobinamide-phosphate guanylyltransferase: cobP (DK53_1287). Alternatively: Adenosyl cobinamide + GTP <=> Adenosyl cobinamide phosphate + GDP (R06558, EC 2.7.1.156). Catalysed by adenosylcobinamide kinase / adenosylcobinamide-phosphate guanylyltransferase: cobP.
Alternative to steps 3-4: Adenosyl cobyrinate hexaamide => Adenosyl cobinamide phosphate. Adenosyl cobyrinate hexaamide + D-1-Aminopropan-2-ol O-phosphate + ATP <=> Adenosyl cobinamide phosphate + ADP + Orthophosphate (R06529, EC 6.3.1.10). Catalysed by cobalamin biosynthesis protein CobC: DK53_1274; adenosylcobinamide-phosphate synthase: cobD.
5. Adenosyl cobinamide phosphate => Adenosine-GDP-cobinamide. Adenosyl cobinamide phosphate + GTP <=> Adenosine-GDP-cobinamide + Diphosphate (R05222, EC 2.7.7.62). Catalysed by adenosylcobinamide kinase / adenosylcobinamide-phosphate guanylyltransferase: cobP.
6. New starting compound: Dimethylbenzimidazole => N1-(5-Phospho-alpha-D-ribosyl)-5,6-dimethylbenzimidazole. Nicotinate D-ribonucleotide + Dimethylbenzimidazole <=> Nicotinate + N1-(5-Phospho-alpha-D-ribosyl)-5,6-dimethylbenzimidazole + H+ (R04148, EC 2.4.2.21). Catalysed by nicotinate-nucleotide--dimethylbenzimidazole phosphoribosyltransferase: cobT (DK53_862).
7. N1-(5-Phospho-alpha-D-ribosyl)-5,6-dimethylbenzimidazole => alpha-Ribazole. Reaction R04594. No gene is listed for this step.
8. Adenosine-GDP-cobinamide + alpha-Ribazole => Cobamide coenzyme. Cobamide coenzyme + GMP <=> Adenosine-GDP-cobinamide + alpha-Ribazole (R05223, EC 2.7.8.26). Catalysed by adenosylcobinamide-GDP ribazoletransferase: cobS (DK53_861).

Riboflavin biosynthesis, plants and bacteria, GTP => riboflavin/FMN/FAD (module M00125, partly present):
1. GTP => 2,5-Diamino-6-(5-phospho-D-ribosylamino)pyrimidin-4(3H)-one. GTP + 4 H2O <=> Formate + 2,5-Diamino-6-(5-phospho-D-ribosylamino)pyrimidin-4(3H)-one + 2 Orthophosphate (R00425, EC 3.5.4.25). Catalysed by 3,4-dihydroxy 2-butanone 4-phosphate synthase / GTP cyclohydrolase II: ribB (DK53_454).
2. 2,5-Diamino-6-(5-phospho-D-ribosylamino)pyrimidin-4(3H)-one => 5-Amino-6-(5'-phosphoribosylamino)uracil. 2,5-Diamino-6-(5-phospho-D-ribosylamino)pyrimidin-4(3H)-one + H2O <=> 5-Amino-6-(5'-phosphoribosylamino)uracil + Ammonia (R03459, EC 3.5.4.26). Catalysed by diaminohydroxyphosphoribosylaminopyrimidine deaminase / 5-amino-6-(5-phosphoribosylamino)uracil reductase: ribD (DK53_768).
3. 5-Amino-6-(5'-phosphoribosylamino)uracil => 5-Amino-6-(5'-phospho-D-ribitylamino)uracil. 5-Amino-6-(5'-phospho-D-ribitylamino)uracil + NADP+ <=> 5-Amino-6-(5'-phosphoribosylamino)uracil + NADPH + H+ (R03458, EC 1.1.1.193). Catalysed by diaminohydroxyphosphoribosylaminopyrimidine deaminase / 5-amino-6-(5-phosphoribosylamino)uracil reductase: ribD.
4. 5-Amino-6-(5'-phospho-D-ribitylamino)uracil => 5-Amino-6-(1-D-ribitylamino)uracil. Reaction R07280. No gene is listed for this step.
